One subsystem of Model Exported from COBRA Toolbox (emilpaulitz/PCM), a genome-scale metabolic model of Arabidopsis thaliana: 3 reactions and 11 genes.

- 2 H+, proton + 2 Superoxide <=> O2, oxygen + Hydrogen peroxide in the chloroplast. superoxide:superoxide oxidoreductase (EC 1.15.1.1), encoded by LOC121969586 or LOC121974722 or LOC122018737 or LOC122022391 or lcl_NC_055990.1_prot_XP_042471371.1_4328 or lcl_NC_055990.1_prot_XP_042471372.1_4329 or lcl_NC_055992.1_prot_XP_042375692.1_818 or lcl_NC_055992.1_prot_XP_042375693.1_819 or lcl_NC_055993.1_prot_XP_042381836.1_770 or lcl_NC_055993.1_prot_XP_042381837.1_771. Rhea 20696, 20697; KEGG R00275; MetaNetX MNXR191196.
- Hydrogen peroxide + 2 Glutathione => 2 H2O, water + Glutathione disulfide in the chloroplast. glutathione:hydrogen-peroxide oxidoreductase (EC 1.11.1.9), encoded by GPX7 [At4g31870]. Rhea 16833, 16834; KEGG R00274; MetaNetX MNXR100446. Imported from aragem model, gpr from Uniprot
- 2 Hydrogen peroxide => 2 H2O, water + O2, oxygen in the chloroplast. hydrogen-peroxide:hydrogen-peroxide oxidoreductase (EC 1.11.1.21, 1.11.1.6), no gene assigned. Rhea 20309, 20310; KEGG R00009; MetaNetX MNXR96455. Imported from aragem model, gpr from Uniprot

Genes: LOC121969586, LOC121974722, LOC122018737, LOC122022391, lcl_NC_055990.1_prot_XP_042471371.1_4328, lcl_NC_055990.1_prot_XP_042471372.1_4329, lcl_NC_055992.1_prot_XP_042375692.1_818, lcl_NC_055992.1_prot_XP_042375693.1_819, lcl_NC_055993.1_prot_XP_042381836.1_770, lcl_NC_055993.1_prot_XP_042381837.1_771, GPX7

Subsystem: MetaCyc:reactive oxygen species degradation